Generated from BioCyc Pathway/Genome Database (SystemsBioinformatics/pub-data): formaldehyde oxidation VII (THF pathway)
Organism: Pseudomonas putida KT2440
3 reactions and 5 genes.
The model file names no subsystems; reactions are grouped by the subsystem or pathway that their identifiers have in BiGG, VMH, KEGG or MetaCyc, so a group may be only a fragment of its pathway.

reaction | equation | compartment | EC | gene rule | PMID
10-Formyltetrahydrofolate amidohydrolase | a 10-formyltetrahydrofolate + H2O -> formate + a tetrahydrofolate + H+ | CCO-CYTOSOL | 3.5.1.10 | (PP_0327) or (PP_1367) or (PP_1943) | -
formaldehyde thf binding | formaldehyde + a tetrahydrofolate -> a 5,10-methylenetetrahydrofolate + H2O | CCO-CYTOSOL | - | - | -
5,10-methylenetetrahydrofolate:NADP+ oxidoreductase | a 5,10-methylenetetrahydrofolate + NADP+ <-> a 5,10-methenyltetrahydrofolate + NADPH | CCO-CYTOSOL | 1.5.1.5 | (PP_1945) or (PP_2265) | -